Pentose phosphate pathway in Nitrospira moscoviensis
Subsystem of KBase model GCF_001273775.1, a genome-scale metabolic model of Nitrospira moscoviensis. It holds 18 reactions and 21 genes.
The model file names no subsystems; reactions are grouped by the subsystem or pathway that their identifiers have in BiGG, VMH, KEGG or MetaCyc, so a group may be only a fragment of its pathway.

1. beta-D-Glucose:NAD+ 1-oxoreductase, EC 1.1.1.118, 1.1.1.47
   NAD + beta-D-Glucose <=> NADH + H+ + Gluconolactone  (cytosol)
   Genes: NITMOv2_RS18370

2. beta-D-Glucose:NADP+ 1-oxoreductase, EC 1.1.1.119, 1.1.1.47
   NADP + beta-D-Glucose <=> NADPH + H+ + Gluconolactone  (cytosol)
   Genes: NITMOv2_RS18370

3. D-Glucono-1,5-lactone lactonohydrolase, EC 3.1.1.17
   H2O + Gluconolactone => H+ + GLCN  (cytosol)
   Genes: NITMOv2_RS18475 and NITMOv2_RS18470

4. ATP:D-Gluconate 6-phosphotransferase, EC 2.7.1.12
   ATP + GLCN <=> ADP + H+ + 6-Phospho-D-gluconate  (cytosol)
   Genes: NITMOv2_RS18875

5. 6-Phospho-D-gluconate:NADP+ 2-oxidoreductase (decarboxylating), EC 1.1.1.351, 1.1.1.44
   NADP + 6-Phospho-D-gluconate => NADPH + CO2 + D-Ribulose5-phosphate  (cytosol)
   Genes: NITMOv2_RS07765

6. D-ribose-5-phosphate aldose-ketose-isomerase, EC 5.3.1.6
   ribose-5-phosphate <=> D-Ribulose5-phosphate  (cytosol)
   Genes: NITMOv2_RS01210

7. D-Ribulose-5-phosphate 3-epimerase, EC 5.1.3.1
   D-Ribulose5-phosphate <=> D-Xylulose5-phosphate  (cytosol)
   Genes: NITMOv2_RS01440

8. D-Xylulose 5-phosphate D-glyceraldehyde-3-phosphate-lyase (adding phosphate; acetyl-phosphate-forming), EC 4.1.2.22, 4.1.2.9
   Phosphate + D-Xylulose5-phosphate => H2O + Glyceraldehyde3-phosphate + Acetylphosphate  (cytosol)
   Genes: NITMOv2_RS11725 and NITMOv2_RS17855

9. sedoheptulose-7-phosphate:D-glyceraldehyde-3-phosphate glyceronetransferase, EC 2.2.1.2
   Glyceraldehyde3-phosphate + Sedoheptulose7-phosphate <=> D-fructose-6-phosphate + D-Erythrose4-phosphate  (cytosol)
   Genes: NITMOv2_RS12290 and NITMOv2_RS01850

10. 2-deoxy-D-ribose-5-phosphate acetaldehyde-lyase (D-glyceraldehyde-3-phosphate-forming), EC 4.1.2.4
   deoxyribose-5-phosphate <=> Acetaldehyde + Glyceraldehyde3-phosphate  (cytosol)
   Genes: NITMOv2_RS11470

11. Sedoheptulose-7-phosphate:D-glyceraldehyde-3-phosphate glycolaldehyde transferase, EC 2.2.1.1
   Glyceraldehyde3-phosphate + Sedoheptulose7-phosphate <=> ribose-5-phosphate + D-Xylulose5-phosphate  (cytosol)
   Genes: NITMOv2_RS14660

12. ATP:D-ribose 5-phosphotransferase, EC 2.7.1.15
   ATP + D-Ribose <=> ADP + H+ + ribose-5-phosphate  (cytosol)
   Genes: NITMOv2_RS16950

13. ATP:D-ribose-5-phosphate diphosphotransferase, EC 2.7.6.1
   ATP + ribose-5-phosphate <=> AMP + H+ + PRPP  (cytosol)
   Genes: NITMOv2_RS02960

14. D-Ribose 1,5-phosphomutase, EC 5.4.2.2, 5.4.2.7
   Ribose 1-phosphate <=> ribose-5-phosphate  (cytosol)
   Genes: NITMOv2_RS11465

15. 2-Deoxy-D-ribose 1-phosphate 1,5-phosphomutase, EC 5.4.2.7
   deoxyribose-1-phosphate <=> deoxyribose-5-phosphate  (cytosol)
   Genes: NITMOv2_RS11465

16. Deoxyribokinase, EC 2.7.1.15
   ADP + H+ + deoxyribose-5-phosphate <=> ATP + Thyminose  (cytosol)
   Genes: NITMOv2_RS16950

17. beta-D-Glucose-6-phosphate:NADP+ 1-oxoreductase, EC 1.1.1.49
   NADP + beta-D-Glucose 6-phosphate <=> NADPH + H+ + 6-phospho-D-glucono-1-5-lactone  (cytosol)
   Genes: NITMOv2_RS07760 and NITMOv2_RS17865 and NITMOv2_RS09145 and NITMOv2_RS12815

18. 6-Phospho-D-glucono-1,5-lactone lactonohydrolase, EC 3.1.1.31
   H2O + 6-phospho-D-glucono-1-5-lactone => H+ + 6-Phospho-D-gluconate  (cytosol)
   Genes: NITMOv2_RS01220

Genes: NITMOv2_RS18370, NITMOv2_RS01210, NITMOv2_RS16950, NITMOv2_RS01440, NITMOv2_RS01220, NITMOv2_RS12290, NITMOv2_RS01850, NITMOv2_RS11465, NITMOv2_RS11470, NITMOv2_RS02960, NITMOv2_RS07765, NITMOv2_RS11725, NITMOv2_RS17855, NITMOv2_RS14660, NITMOv2_RS18875, NITMOv2_RS07760, NITMOv2_RS17865, NITMOv2_RS09145, NITMOv2_RS12815, NITMOv2_RS18475, NITMOv2_RS18470